AGORA2 Bacillus pseudomycoides Rock3 17: Nucleotide salvage pathway
Organism: Bacillus pseudomycoides Rock3 17
4 reactions and 5 genes.

1. Adenine Phosphoribosyltransferase (ADPT), EC 2.4.2.7, 2.4.2.8
   Adenine + 5-Phospho-alpha-D-ribose 1-diphosphate => AMP + Diphosphate  (cytosol)
   Genes: Bacillus_pseudomycoides_Rock3_17__.RAST.CDS.3897
   Rhea 16612; KEGG R00190; MetaNetX MNXR95482

2. Guanine Phosphoribosyltransferase (GUAPRT), EC 2.4.2.22, 2.4.2.7, 2.4.2.8
   Guanine + 5-Phospho-alpha-D-ribose 1-diphosphate => GMP + Diphosphate  (cytosol)
   Genes: Bacillus_pseudomycoides_Rock3_17__.RAST.CDS.4322 or Bacillus_pseudomycoides_Rock3_17__.RAST.CDS.63
   Rhea 25427; KEGG R01229; MetaNetX MNXR100409

3. Hypoxanthine Phosphoribosyltransferase (Hypoxanthine) (HXPRT), EC 2.4.2.8
   Hypoxanthine + 5-Phospho-alpha-D-ribose 1-diphosphate => IMP + Diphosphate  (cytosol)
   Genes: Bacillus_pseudomycoides_Rock3_17__.RAST.CDS.4322 or Bacillus_pseudomycoides_Rock3_17__.RAST.CDS.63
   Rhea 17976; KEGG R01132; MetaNetX MNXR100752

4. uracil phosphoribosyltransferase (UPPRT), EC 2.4.2.9
   5-Phospho-alpha-D-ribose 1-diphosphate + uracil => Diphosphate + UMP  (cytosol)
   Genes: (Bacillus_pseudomycoides_Rock3_17__.RAST.CDS.4824 or Bacillus_pseudomycoides_Rock3_17__.RAST.CDS.3362) and Bacillus_pseudomycoides_Rock3_17__.RAST.CDS.3362
   KEGG R00966; MetaNetX MNXR105142